One subsystem of iJN1463_naringenin_mod (SBGlab/introduccion_a_FLYCOP), a genome-scale metabolic model of Pseudomonas putida KT2440: 3 reactions and 5 genes.
The model file names no subsystems; reactions are grouped by the subsystem or pathway that their identifiers have in BiGG, VMH, KEGG or MetaCyc, so a group may be only a fragment of its pathway.

- 2 Ferredoxin oxided form 2Fe 2S + 2 Fe2+ + 2 IscS with bound sulfur + IscU scaffold protein -> 2 Ferredoxin oxided form 2Fe 2S + 4 H+ + 2 IscS sulfur acceptor protein + IscU with bound [2Fe-2S] cluster in the cytosol. ISC 2Fe 2S Synthesis, encoded by PP_0847 and PP_0844 and (PP_0842 or PP_2435) and PP_0843.
- 2 Ferredoxin oxided form 2Fe 2S + 2 Fe2+ + 2 IscS with bound sulfur + IscU with bound [2Fe-2S] cluster -> 2 Ferredoxin oxided form 2Fe 2S + 4 H+ + 2 IscS sulfur acceptor protein + IscU with two bound [2Fe-2S] clusters in the cytosol. ISC 2Fe 2S Synthesis II, encoded by PP_0847 and PP_0844 and (PP_0842 or PP_2435) and PP_0843.
- 2 Ferredoxin oxided form 2Fe 2S + 4 H+ + IscU with two bound [2Fe-2S] clusters -> 2 Ferredoxin oxided form 2Fe 2S + IscU with bound [4Fe-4S] cluster in the cytosol. ISC 4Fe 4S Reduction, encoded by PP_0847 and PP_0843.

Subsystem: Cofactor and Prosthetic Group Biosynthesis, FeS clusters metabolism